One subsystem of PlantCoreMetabolism v2.0.0 (cropsinsilico/tissue-specific-FBA-models), a genome-scale metabolic model of an organism or community that the file does not name: 5 reactions.

1. PHOSPHOGLUCMUT-RXN:|Phosphoglucomutase|, EC 5.4.2.2
   GLC-1-P ⇌ GLC-6-P  (plastid)

2. PHOSPHOGLUCMUT-RXN:|Phosphoglucomutase|, EC 5.4.2.2
   GLC-1-P ⇌ GLC-6-P  (cytoplasm)

3. 2.7.7.34-RXN:Glucose-1-phosphate guanylyltransferase
   0.65 GTP + H+ + GLC-1-P + 0.35 aGTP → 0.35 aPPI + GDP-D-GLUCOSE + 0.65 PPi  (cytoplasm)

4. GLUCOKIN-RXN:Glucokinase, EC 2.7.1.2
   beta-D-Glucose + 0.35 aATP + 0.65 ATP → 0.5 ADP + 0.85 H+ + 0.5 aADP + GLC-6-P  (cytoplasm)

5. GLUCOKIN-RXN:Glucokinase, EC 2.7.1.2
   0.1 aATP + 0.9 ATP + beta-D-Glucose → GLC-6-P + 0.2 aADP + 0.8 ADP + 0.9 H+  (plastid)

Subsystem: GDP-glucosebiosynthesis